One subsystem of universe_grampos (cdanielmachado/carveme), a genome-scale metabolic model of an organism or community that the file does not name: 13 reactions.
The model file names no subsystems; reactions are grouped by the subsystem or pathway that their identifiers have in BiGG, VMH, KEGG or MetaCyc, so a group may be only a fragment of its pathway.

1. Aminoacetaldehyde CO2 ligase  spontaneous reaction
   2-Aminomalonate semialdehyde + H+ -> Aminoacetaldehyde + CO2  (cytosol)

2. ALAS
   Glycine + H+ + Succinyl-CoA <-> 5-Amino-4-oxopentanoate + CO2 + CoA  (cytosol)

3. CHOLD3
   Choline + NADP+ -> Betaine aldehyde + H+ + NADPH  (cytosol)

4. BEF
   Betaine aldehyde + FAD + H2O -> FADH2 + Glycine betaine + H+  (cytosol)

5. Betaine-aldehyde dehydrogenase, EC 1.2.1.8
   Betaine aldehyde + H2O + NAD+ -> Glycine betaine + 2 H+ + NADH  (cytosol)

6. L-cysteine, EC 4.2.1.22, 4.4.1.1
   Hydrogen sulfide + L-Serine <-> L-Cysteine + H2O  (cytosol)

7. DABAAT, EC 2.6.1.76
   L-2,4-Diaminobutanoate + 2-Oxoglutarate + H+ -> L-Aspartate 4-semialdehyde + L-Glutamate  (cytosol)

8. Glycine-cleavage complex, EC 1.4.4.2
   Glycine + H+ + Lipoylprotein S2X -> S Aminomethyldihydrolipoylprotein CH6NS2X + CO2  (cytosol)

9. 2-Oxobutanoate dehydrogenase, cytosolic
   2-Oxobutanoate + CoA + NAD+ -> CO2 + NADH + Propanoyl-CoA  (cytosol)

10. SERDA
   L-Serine -> 2-aminoprop-2-enoate + H2O + H+  (cytosol)

11. APDH
   2-aminoprop-2-enoate + H2O + H+ -> Ammonium + Pyruvate  (cytosol)

12. Serine racemase, EC 5.1.1.10, 5.1.1.18
   L-Serine <-> D-Serine  (cytosol)

13. L-serine ammonia-lyase, EC 4.3.1.15, 4.3.1.17, 4.3.1.19
   L-Serine -> H+ + Ammonia + Pyruvate  (cytosol)

Subsystem: Glycine, serine and threonine metabolism